AGORA 1.03 Clostridium tyrobutyricum DSM 2637 = ATCC 25755 = JCM 11008: Terpenoid backbone biosynthesis
Organism: Clostridium tyrobutyricum DSM 2637 = ATCC 25755 = JCM 11008
13 reactions and 8 genes.

- Glyceraldehyde 3-phosphate + H+ + pyruvate → CO2 + 1-deoxy-D-xylulose 5-phosphate in the cytosol. 1-deoxy-D-xylulose 5-phosphate synthase (EC 2.2.1.7), encoded by 1121342.3.peg.2160.
- 1-deoxy-D-xylulose 5-phosphate + H+ + NADPH ⇌ 2-C-methyl-D-erythritol 4-phosphate + NADP+ in the cytosol. 1-deoxy-D-xylulose reductoisomerase, reversible, encoded by g.207086.CDS.488.
- 2-C-methyl-D-erythritol 4-phosphate + CTP + H+ → 4-(cytidine 5-diphospho)-2-C-methyl-D-erythritol + Diphosphate in the cytosol. 2-C-methyl-D-erythritol 4-phosphate cytidylyltransferase (EC 2.7.7.60), encoded by g.207086.CDS.2240.
- 4-(cytidine 5-diphospho)-2-C-methyl-D-erythritol + ATP → 2-phospho-4-(cytidine 5-diphospho)-2-C-methyl-D-erythritol + ADP + H+ in the cytosol. 4-(cytidine 5-diphospho)-2-C-methyl-D-erythritol kinase (EC 2.7.1.148), encoded by g.207086.CDS.439.
- 2-phospho-4-(cytidine 5-diphospho)-2-C-methyl-D-erythritol → 2-C-methyl-D-erythritol 2,4-cyclodiphosphate + CMP in the cytosol. 2-C-methyl-D-erythritol 2,4-cyclodiphosphate synthase (EC 4.6.1.12), encoded by g.207086.CDS.2391.
- 2-C-methyl-D-erythritol 2,4-cyclodiphosphate + NADH → 1-hydroxy-2-methyl-2-(E)-butenyl 4-diphosphate + H2O + NAD+ in the cytosol. 2C-methyl-D-erythritol 2,4 cyclodiphosphate dehydratase, encoded by g.207086.CDS.13.
- 1-hydroxy-2-methyl-2-(E)-butenyl 4-diphosphate + H+ + NADH → Dimethylallyl diphosphate + H2O + NAD+ in the cytosol. 1-hydroxy-2-methyl-2-(E)-butenyl 4-diphosphate reductase (dmpp) (EC 1.17.1.2), encoded by g.207086.CDS.1978.
- 1-hydroxy-2-methyl-2-(E)-butenyl 4-diphosphate + H+ + NADPH ⇌ Dimethylallyl diphosphate + H2O + NADP+ in the cytosol. 4-hydroxy-3-methylbut-2-enyl diphosphate reductase (NADP), reversible, encoded by g.207086.CDS.1978.
- 1-hydroxy-2-methyl-2-(E)-butenyl 4-diphosphate + H+ + NADH → H2O + Isopentenyl diphosphate + NAD+ in the cytosol. 1-hydroxy-2-methyl-2-(E)-butenyl 4-diphosphate reductase (ipdp) (EC 1.17.1.2), encoded by g.207086.CDS.1978.
- 2-trans,6-trans,10-trans-geranylgeranyl diphosphate(3-) + Isopentenyl diphosphate → all-trans-Pentaprenyl diphosphate + Diphosphate in the cytosol. geranylgeranyltranstransferase (EC 2.5.1.81), encoded by g.207086.CDS.616.
- Isopentenyl diphosphate + all-trans-Pentaprenyl diphosphate → all-trans-Hexaprenyl diphosphate + Diphosphate in the cytosol. trans-pentaprenyltranstransferase (EC 2.5.1.-), encoded by g.207086.CDS.616.
- all-trans-Hexaprenyl diphosphate + Isopentenyl diphosphate → all-trans-Heptaprenyl diphosphate + Diphosphate in the cytosol. trans-hexaprenyltranstransferase (EC 2.5.1.-), encoded by unknown gene and g.207086.CDS.616.
- 1-hydroxy-2-methyl-2-(E)-butenyl 4-diphosphate + H+ + NADPH → H2O + Isopentenyl diphosphate + NADP+ in the cytosol. isopentenyl-diphosphateNAD(P)+ oxidoreductase, encoded by g.207086.CDS.1978.